Transport in an organism or community that the file does not name (part 1 of 2)
Subsystem of SRR9222132.asm1 (Gibbons-Lab/2021_microbiome_course_data), a genome-scale metabolic model of an organism or community that the file does not name. It holds 175 reactions and 136 genes.
The model file names no subsystems; reactions are grouped by the subsystem or pathway that their identifiers have in BiGG, VMH, KEGG or MetaCyc, so a group may be only a fragment of its pathway.

reaction | equation | compartment | EC | gene rule | PMID
2  hydroxymethyl phenol transport inout via proton symport | 2 Hydroxymethyl phenol [extracellular space] + H+ [extracellular space] ⇌ 2 Hydroxymethyl phenol [cytosol] + H+ [cytosol] | several | - | - | -
2 Phosphoglycolate transport inout via proton symport | 2-Phosphoglycolate [extracellular space] + H+ [extracellular space] ⇌ 2-Phosphoglycolate [cytosol] + H+ [cytosol] | several | - | - | -
3  AMP transport inout via proton symport | 3 AMP [extracellular space] + H+ [extracellular space] → 3 AMP [cytosol] + H+ [cytosol] | several | - | - | -
3  CMP transport in via proton symport | 3 CMP [extracellular space] + H+ [extracellular space] → 3 CMP [cytosol] + H+ [cytosol] | several | - | - | -
3 methylbutanoic acid transport H symport | 3 methylbutanoic acid [cytosol] + H+ [cytosol] ⇌ 3 methylbutanoic acid [extracellular space] + H+ [extracellular space] | several | - | - | -
3  UMP transport in via proton symport | 3 UMP [extracellular space] + H+ [extracellular space] → 3 UMP [cytosol] + H+ [cytosol] | several | - | - | -
Trans-4-Hydroxy-L-proline transport (transport mechanism unknown - evidence from biolog data) | Trans 4 Hydroxy L proline [extracellular space] ⇌ Trans 4 Hydroxy L proline [cytosol] | several | - | - | -
5-Dehydro-D-gluconate transport (transport mechanism unknown - evidence from biolog data) | 5-Dehydro-D-gluconate [extracellular space] ⇌ 5-Dehydro-D-gluconate [cytosol] | several | - | - | -
N-Acetyl-D-glucosamine transport via PEP:Pyr PTS | N-Acetyl-D-glucosamine [extracellular space] + Phosphoenolpyruvate [cytosol] → N-Acetyl-D-glucosamine 6-phosphate [cytosol] + Pyruvate [cytosol] | several | - | k141_86_25 or (k141_74_87 and k141_74_88) or (k141_70_41 and k141_72_168 and k141_74_87 and k141_74_88) | -
Galactose transport via PTS | D-Galactose [extracellular space] + Phosphoenolpyruvate [cytosol] ⇌ D-Galactose 6-phosphate [cytosol] + Pyruvate [cytosol] | several | - | k141_104_45 and k141_74_87 and k141_74_88 | -
Lactose transport via PEP:Pyr PTS | Lactose [extracellular space] + Phosphoenolpyruvate [cytosol] ⇌ Lactose-6-phosphate [cytosol] + Pyruvate [cytosol] | several | - | k141_104_45 | -
Dipeptide transport via ABC system ala-gln | Ala-Gln [extracellular space] + ATP [cytosol] + H2O [cytosol] → ADP [cytosol] + Ala-Gln [cytosol] + H+ [cytosol] + Phosphate [cytosol] | several | - | - | -
Dipeptide transport via ABC system ala-gly | L-alanylglycine [extracellular space] + ATP [cytosol] + H2O [cytosol] → ADP [cytosol] + L-alanylglycine [cytosol] + H+ [cytosol] + Phosphate [cytosol] | several | - | - | -
Dipeptide transport via ABC system ala-his | Ala-His [extracellular space] + ATP [cytosol] + H2O [cytosol] → ADP [cytosol] + Ala-His [cytosol] + H+ [cytosol] + Phosphate [cytosol] | several | - | - | -
Dipeptide transport via ABC system ala-leu | Ala-Leu [extracellular space] + ATP [cytosol] + H2O [cytosol] → ADP [cytosol] + Ala-Leu [cytosol] + H+ [cytosol] + Phosphate [cytosol] | several | - | - | -
Dipeptide transport via ABC system ala-thr | Ala-L-Thr-L [extracellular space] + ATP [cytosol] + H2O [cytosol] → ADP [cytosol] + Ala-L-Thr-L [cytosol] + H+ [cytosol] + Phosphate [cytosol] | several | - | - | -
L-alanine transport via ABC system | L-Alanine [extracellular space] + ATP [cytosol] + H2O [cytosol] → ADP [cytosol] + L-Alanine [cytosol] + H+ [cytosol] + Phosphate [cytosol] | several | - | k141_104_8 or k141_112_72 or k141_112_73 or k141_11_8 or k141_11_9 or (k141_72_10 and k141_72_7 and k141_72_8 and k141_72_9) | -
Arbutin transport via PEPPyr PTS | Arbutin [extracellular space] + Phosphoenolpyruvate [cytosol] → Arbutin 6-phosphate [cytosol] + Pyruvate [cytosol] | several | - | (k141_70_41 and k141_74_87) or (k141_74_87 and k141_74_88) or (k141_74_87 and k141_74_88 and k141_86_25) | -
L-arabinose transport via ABC system | L-Arabinose [extracellular space] + ATP [cytosol] + H2O [cytosol] → ADP [cytosol] + L-Arabinose [cytosol] + H+ [cytosol] + Phosphate [cytosol] | several | 3.6.3.17 | k141_35_117 | -
L-ascorbate transport via PEP:Pyr PTS | L-Ascorbate [extracellular space] + Phosphoenolpyruvate [cytosol] → L-ascorbate-6-phosphate [cytosol] + Pyruvate [cytosol] | several | - | k141_74_87 and k141_74_88 | -
L-aspartate transport via ABC system | L-Aspartate [extracellular space] + ATP [cytosol] + H2O [cytosol] → ADP [cytosol] + L-Aspartate [cytosol] + H+ [cytosol] + Phosphate [cytosol] | several | 3.6.3.21 | k141_104_8 or k141_112_72 or k141_112_73 or k141_11_8 or k141_11_9 or (k141_112_73 and k141_72_185) or (k141_122_170 and k141_122_88 and k141_72_185) | -
Beta Alanine transport in via proton symport | Beta-Alanine [extracellular space] + H+ [extracellular space] → Beta-Alanine [cytosol] + H+ [cytosol] | several | - | k141_112_52 | -
Biotin ABC transporter | ATP [cytosol] + Biotin [extracellular space] + H2O [cytosol] → ADP [cytosol] + Biotin [cytosol] + H+ [cytosol] + Phosphate [cytosol] | several | - | k141_75_166 and k141_75_167 and k141_75_168 | -
Calcium efflux  via ABC system | ATP [cytosol] + Calcium [cytosol] + H2O [cytosol] → ADP [cytosol] + Calcium [extracellular space] + H+ [cytosol] + Phosphate [cytosol] | several | 3.6.3.8 | k141_35_198 or k141_72_20 | -
Cadmium transport out via ABC system | ATP [cytosol] + Cadmium [cytosol] + H2O [cytosol] → ADP [cytosol] + Cadmium [extracellular space] + H+ [cytosol] + Phosphate [cytosol] | several | 3.6.3.3, 3.6.3.46 | k141_35_55 or k141_74_202 | -
Cellobiose transport via ATP transporter | ATP [cytosol] + Cellobiose [extracellular space] + H2O [cytosol] → ADP [cytosol] + Cellobiose [cytosol] + H+ [cytosol] + Phosphate [cytosol] | several | - | k141_122_3 and k141_72_171 | -
Choline sulfate transport in via ABC system | ATP [cytosol] + Choline sulfate [extracellular space] + H2O [cytosol] → ADP [cytosol] + Choline sulfate [cytosol] + H+ [cytosol] + Phosphate [cytosol] | several | - | k141_35_34 and k141_35_35 | -
L-carnitine transport via ABC system | ATP [cytosol] + L-Carnitine [extracellular space] + H2O [cytosol] → ADP [cytosol] + L-Carnitine [cytosol] + H+ [cytosol] + Phosphate [cytosol] | several | - | k141_35_34 or (k141_35_34 and k141_35_35) | -
L-cysteine transport via ABC system | ATP [cytosol] + L-Cysteine [extracellular space] + H2O [cytosol] → ADP [cytosol] + L-Cysteine [cytosol] + H+ [cytosol] + Phosphate [cytosol] | several | 3.6.3.21 | k141_104_8 or k141_112_72 or k141_112_73 or k141_11_8 or k141_11_9 or (k141_104_8 and k141_35_83 and k141_72_67) | -
Major Facilitator(MFS) TCDB:2.A.1.14.6 | Chloride [extracellular space] ⇌ Chloride [cytosol] | several | - | k141_92_11 | -
D-alanine transport via proton symport | D-Alanine [extracellular space] + H+ [extracellular space] → D-Alanine [cytosol] + H+ [cytosol] | several | - | k141_35_87 or k141_86_27 | -
Dodecanoate transport via proton symport | Dodecanoate (n-C12:0) [periplasm] + H+ [periplasm] → Dodecanoate (n-C12:0) [cytosol] + H+ [cytosol] | several | - | - | -
Dextrin transport in via proton symport | Dextrin [extracellular space] + H+ [extracellular space] → Dextrin [cytosol] + H+ [cytosol] | several | - | - | -
Dihydroxyacetone transport via facilitated diffusion | Dihydroxyacetone [extracellular space] ⇌ Dihydroxyacetone [cytosol] | several | - | k141_118_6 | -
Dipeptide transport via ABC system  ala asp | Ala L asp L [extracellular space] + ATP [cytosol] + H2O [cytosol] → ADP [cytosol] + Ala L asp L [cytosol] + H+ [cytosol] + Phosphate [cytosol] | several | - | k141_122_40 and k141_122_42 | -
Dipeptide transport via ABC system  gly glu | ATP [cytosol] + Gly glu L [extracellular space] + H2O [cytosol] → ADP [cytosol] + Gly glu L [cytosol] + H+ [cytosol] + Phosphate [cytosol] | several | - | k141_122_40 and k141_122_42 | -
Dipeptide transport via ABC system  met ala | ATP [cytosol] + H2O [cytosol] + Met L ala L C8H16N2O3S [extracellular space] → ADP [cytosol] + H+ [cytosol] + Met L ala L C8H16N2O3S [cytosol] + Phosphate [cytosol] | several | - | k141_122_40 and k141_122_42 | -
Dipeptide transport via ABC system  gly asp | ATP [cytosol] + Gly asp L [extracellular space] + H2O [cytosol] → ADP [cytosol] + Gly asp L [cytosol] + H+ [cytosol] + Phosphate [cytosol] | several | - | k141_122_40 and k141_122_42 | -
Dipeptide transport via ABC system  gly pro L | ATP [cytosol] + Gly pro L C7H12N2O3 [extracellular space] + H2O [cytosol] → ADP [cytosol] + Gly pro L C7H12N2O3 [cytosol] + H+ [cytosol] + Phosphate [cytosol] | several | - | k141_122_40 and k141_122_42 | -
Dipeptide transport via ABC system  cgly | ATP [cytosol] + Cys Gly [extracellular space] + H2O [cytosol] → ADP [cytosol] + Cys Gly [cytosol] + H+ [cytosol] + Phosphate [cytosol] | several | - | k141_122_40 and k141_122_42 | -
Dipeptide transport via ABC system  ala glu | Ala L glu L [extracellular space] + ATP [cytosol] + H2O [cytosol] → ADP [cytosol] + Ala L glu L [cytosol] + H+ [cytosol] + Phosphate [cytosol] | several | - | k141_122_40 and k141_122_42 | -
Dipeptide transport via ABC system  gly asn | ATP [cytosol] + Gly asn L [extracellular space] + H2O [cytosol] → ADP [cytosol] + Gly asn L [cytosol] + H+ [cytosol] + Phosphate [cytosol] | several | - | k141_122_40 and k141_122_42 | -
5-Deoxy-D-ribose transport by diffusion | 5'-deoxyribose [cytosol] → 5'-deoxyribose [extracellular space] | several | - | - | -
D-serine transport via proton symport | H+ [extracellular space] + D-Serine [extracellular space] → H+ [cytosol] + D-Serine [cytosol] | several | - | k141_35_87 or k141_86_27 | -
Iron (II) transport via ABC system | ATP [cytosol] + Fe2+ [extracellular space] + H2O [cytosol] → ADP [cytosol] + Fe2+ [cytosol] + H+ [cytosol] + Phosphate [cytosol] | several | - | k141_112_75 or k141_35_65 or k141_74_119 or k141_74_184 or (k141_112_74 and k141_112_75) | -
Iron (III) transport via ABC system | ATP [cytosol] + Iron (Fe3+) [extracellular space] + H2O [cytosol] → ADP [cytosol] + Iron (Fe3+) [cytosol] + H+ [cytosol] + Phosphate [cytosol] | several | 3.6.3.30 | k141_122_117 or k141_65_8 or k141_74_119 or k141_74_185 or (k141_104_20 and k141_74_185) or (k141_47_20 and k141_74_185) or (k141_74_184 and k141_74_185) | -
Ferric iron uptake, plasma membrane | Iron (Fe3+) [extracellular space] ⇌ Iron (Fe3+) [cytosol] | several | - | (k141_35_122 and k141_35_123) or (k141_35_121 and k141_35_122 and k141_35_123) | -
Iron  III  dicitrate transport via ABC system | ATP [cytosol] + 2 Citrate [extracellular space] + Iron (Fe3+) [extracellular space] + H2O [cytosol] → ADP [cytosol] + 2 Citrate [cytosol] + Iron (Fe3+) [cytosol] + H+ [cytosol] + Phosphate [cytosol] | several | - | k141_35_65 or k141_74_185 or (k141_65_8 and k141_74_185) or (k141_74_185 and k141_75_178) | -
D-fructose transport via PEP:Pyr PTS | D-Fructose [extracellular space] + Phosphoenolpyruvate [cytosol] → D-Fructose 1-phosphate [cytosol] + Pyruvate [cytosol] | several | - | k141_114_26 or k141_72_44 or (k141_72_39 and k141_72_44) or (k141_72_40 and k141_72_43) or (k141_72_42 and k141_72_44) or (k141_114_26 and k141_74_87 and k141_74_88) or (k141_72_42 and k141_74_87 and k141_74_88) or (k141_72_43 and k141_74_87 and k141_74_88) or (k141_72_44 and k141_74_87 and k141_74_88) or (k141_72_39 and k141_72_42 and k141_72_44 and k141_74_87 and k141_74_88) | -
Galactomannan transport via ABC system | ATP [cytosol] + Galactomannan(n=4 repeat units mannose, alpha-1,4 man) [extracellular space] + H2O [cytosol] → ADP [cytosol] + Galactomannan(n=4 repeat units mannose, alpha-1,4 man) [cytosol] + H+ [cytosol] + Phosphate [cytosol] | several | - | k141_122_39 and k141_122_40 and k141_75_16 | -
Galactomannan transport via ABC system | ATP [cytosol] + Galactomannan(n=6 repeat units mannose, alpha-1,4 man) [extracellular space] + H2O [cytosol] → ADP [cytosol] + Galactomannan(n=6 repeat units mannose, alpha-1,4 man) [cytosol] + H+ [cytosol] + Phosphate [cytosol] | several | - | k141_122_39 and k141_122_40 and k141_75_16 | -
Galactitol transport via PEP:Pyr PTS | Galactitol [extracellular space] + Phosphoenolpyruvate [cytosol] → Galactitol 1-phosphate [cytosol] + Pyruvate [cytosol] | several | - | k141_74_87 and k141_74_88 | -
D-galactose transport via ABC system | ATP [cytosol] + D-Galactose [extracellular space] + H2O [cytosol] → ADP [cytosol] + D-Galactose [cytosol] + H+ [cytosol] + Phosphate [cytosol] | several | 3.6.3.17 | k141_35_117 and k141_70_30 | -
D galactose transport in via proton symport | D-Galactose [extracellular space] + H+ [extracellular space] → D-Galactose [cytosol] + H+ [cytosol] | several | - | k141_70_41 | -
D-glucosamine transport via PEP:Pyr PTS | D-Glucosamine [extracellular space] + Phosphoenolpyruvate [cytosol] → D-Glucosamine 6-phosphate [cytosol] + Pyruvate [cytosol] | several | - | k141_118_69 or k141_86_25 or (k141_74_87 and k141_74_88) or (k141_72_168 and k141_74_87 and k141_74_88) | -
Gamma butyrobetaine transport in via ABC system | ATP [cytosol] + Gamma-butyrobetaine [extracellular space] + H2O [cytosol] → ADP [cytosol] + Gamma-butyrobetaine [cytosol] + H+ [cytosol] + Phosphate [cytosol] | several | - | k141_35_34 and k141_35_35 | -
Glucomannan transport via ABC system | ATP [cytosol] + Glucomannan (n=4 repeat units, glc beta-1,4 man) [extracellular space] + H2O [cytosol] → ADP [cytosol] + Glucomannan (n=4 repeat units, glc beta-1,4 man) [cytosol] + H+ [cytosol] + Phosphate [cytosol] | several | - | k141_122_39 and k141_122_40 and k141_75_16 | -
Glucomannan transport via ABC system | ATP [cytosol] + Glucomannan (n=6 repeat units, glc beta-1,4 man) [extracellular space] + H2O [cytosol] → ADP [cytosol] + Glucomannan (n=6 repeat units, glc beta-1,4 man) [cytosol] + H+ [cytosol] + Phosphate [cytosol] | several | - | k141_122_39 and k141_122_40 and k141_75_16 | -
D-glucose transport via ABC system | ATP [cytosol] + D-Glucose [extracellular space] + H2O [cytosol] → ADP [cytosol] + D-Glucose [cytosol] + H+ [cytosol] + Phosphate [cytosol] | several | 3.6.3.17 | (k141_35_117 and k141_70_30) or (k141_70_30 and k141_70_32) | -
D-glucose transport via PEP:Pyr PTS | D-Glucose [extracellular space] + Phosphoenolpyruvate [cytosol] → D-Glucose 6-phosphate [cytosol] + Pyruvate [cytosol] | several | - | k141_70_41 or k141_86_25 or (k141_72_168 and k141_74_87 and k141_74_88) or (k141_72_42 and k141_74_87 and k141_74_88) or (k141_72_43 and k141_74_87 and k141_74_88) or (k141_72_44 and k141_74_87 and k141_74_88) | -
L-glutamine transport via ABC system | ATP [cytosol] + L-Glutamine [extracellular space] + H2O [cytosol] → ADP [cytosol] + L-Glutamine [cytosol] + H+ [cytosol] + Phosphate [cytosol] | several | 3.6.3.21 | k141_104_8 or k141_112_72 or k141_112_73 or k141_11_8 or k141_11_9 or k141_78_19 or (k141_122_87 and k141_122_88) or (k141_112_73 and k141_35_82 and k141_35_83) or (k141_122_167 and k141_122_168 and k141_122_169 and k141_122_170) or (k141_122_167 and k141_9_2 and k141_9_3 and k141_9_4) | -
L-glutamate transport via ABC system | ATP [cytosol] + L-Glutamate [extracellular space] + H2O [cytosol] → ADP [cytosol] + L-Glutamate [cytosol] + H+ [cytosol] + Phosphate [cytosol] | several | 3.6.3.21 | k141_104_8 or k141_112_72 or k141_112_73 or k141_11_8 or k141_11_9 or (k141_112_72 and k141_112_73) or (k141_112_73 and k141_72_185) or (k141_122_170 and k141_122_88 and k141_72_185) | -
Glycine betaine transport via ABC system | ATP [cytosol] + Glycine betaine [extracellular space] + H2O [cytosol] → ADP [cytosol] + Glycine betaine [cytosol] + H+ [cytosol] + Phosphate [cytosol] | several | - | k141_35_34 or k141_75_168 or (k141_35_34 and k141_35_35) | -
Glycine betaine transport via proton symport, reversible | Glycine betaine [extracellular space] + H+ [extracellular space] → Glycine betaine [cytosol] + H+ [cytosol] | several | - | k141_112_7 or k141_49_2 | -
Sn-Glycerol 3-phosphate transport via ABC system | ATP [cytosol] + Glycerol 3-phosphate [extracellular space] + H2O [cytosol] → ADP [cytosol] + Glycerol 3-phosphate [cytosol] + H+ [cytosol] + Phosphate [cytosol] | several | 3.6.3.20 | (k141_35_117 and k141_70_29 and k141_70_30) or (k141_70_30 and k141_70_31 and k141_70_32) | -
Gly-Cys ABC transporters | ATP [cytosol] + Gly-Cys [extracellular space] + H2O [cytosol] → ADP [cytosol] + Gly-Cys [cytosol] + Phosphate [cytosol] | several | - | - | -
Dipeptide transport via ABC system gly-gln | ATP [cytosol] + Gly-Gln [extracellular space] + H2O [cytosol] → ADP [cytosol] + Gly-Gln [cytosol] + H+ [cytosol] + Phosphate [cytosol] | several | - | - | -
Tripeptide transport | ATP [cytosol] + Glycine-glycine-glutamine tripeptide [extracellular space] + H2O [cytosol] → ADP [cytosol] + Glycine-glycine-glutamine tripeptide [cytosol] + H+ [cytosol] + Phosphate [cytosol] | several | - | - | -
Gly-Leu ABC transporters | ATP [cytosol] + Gly-Leu [extracellular space] + H2O [cytosol] → ADP [cytosol] + Gly-Leu [cytosol] + Phosphate [cytosol] | several | - | - | -
Dipeptide transport via ABC system gly-met | ATP [cytosol] + Gly-Met [extracellular space] + H2O [cytosol] → ADP [cytosol] + Gly-Met [cytosol] + H+ [cytosol] + Phosphate [cytosol] | several | - | - | -
Gly-Phe ABC transporters | ATP [cytosol] + Gly-Phe [extracellular space] + H2O [cytosol] → ADP [cytosol] + Gly-Phe [cytosol] + Phosphate [cytosol] | several | - | - | -
Gly-Try ABC transporters | ATP [cytosol] + Gly-Tyr [extracellular space] + H2O [cytosol] → ADP [cytosol] + Gly-Tyr [cytosol] + Phosphate [cytosol] | several | - | - | -
Glycine transport via ABC system | ATP [cytosol] + Glycine [periplasm] + H2O [cytosol] → ADP [cytosol] + Glycine [cytosol] + H+ [cytosol] + Phosphate [cytosol] | several | - | (k141_112_72 and k141_9_3 and k141_9_4) or (k141_72_10 and k141_72_7 and k141_72_8 and k141_72_9) | -
Glutathione transport | ATP [cytosol] + Reduced glutathione [extracellular space] + H2O [cytosol] → ADP [cytosol] + Reduced glutathione [cytosol] + H+ [cytosol] + Phosphate [cytosol] | several | - | k141_70_63 or (k141_104_8 and k141_35_83) or (k141_112_73 and k141_35_83) or (k141_122_42 and k141_72_171) | -
H2s transport (diffusion) | Hydrogen sulfide [cytosol] ⇌ Hydrogen sulfide [extracellular space] | several | - | none (spontaneous) | -
L-histidine transport via ABC system | ATP [cytosol] + H2O [cytosol] + L-Histidine [extracellular space] → ADP [cytosol] + H+ [cytosol] + L-Histidine [cytosol] + Phosphate [cytosol] | several | 3.6.3.21 | k141_104_8 or k141_112_72 or k141_112_73 or k141_11_8 or k141_11_9 or k141_72_186 | -
L histidine reversible transport via proton symport | H+ [extracellular space] + L-Histidine [extracellular space] → H+ [cytosol] + L-Histidine [cytosol] | several | - | k141_112_52 | -
Hydroxymethl pyrimidine phosphate ABC transport | 4-Amino-5-hydroxymethyl-2-methylpyrimidine [extracellular space] + ATP [cytosol] + H2O [cytosol] → 4-Amino-5-hydroxymethyl-2-methylpyrimidine [cytosol] + ADP [cytosol] + H+ [cytosol] + Phosphate [cytosol] | several | - | k141_72_59 or (k141_72_58 and k141_72_59) | -
Hydroquinone transport inout via proton symport | H+ [extracellular space] + Hydroquinone [extracellular space] ⇌ H+ [cytosol] + Hydroquinone [cytosol] | several | - | - | -
L-isoleucine transport via ABC system | ATP [cytosol] + H2O [cytosol] + L-Isoleucine [extracellular space] → ADP [cytosol] + H+ [cytosol] + L-Isoleucine [cytosol] + Phosphate [cytosol] | several | - | k141_104_8 or k141_112_72 or k141_112_73 or k141_11_8 or k141_11_9 or (k141_72_10 and k141_72_7 and k141_72_8 and k141_72_9) | -
L isoleucine reversible transport via proton symport | H+ [extracellular space] + L-Isoleucine [extracellular space] → H+ [cytosol] + L-Isoleucine [cytosol] | several | - | k141_70_79 | -
Myo-Inositol transport (transport mechanism unknown - evidence from biolog data) | Myo-Inositol [extracellular space] ⇌ Myo-Inositol [cytosol] | several | - | - | -
Inositol transport in via ABC transport | ATP [cytosol] + H2O [cytosol] + Myo-Inositol [extracellular space] → ADP [cytosol] + H+ [cytosol] + Myo-Inositol [cytosol] + Phosphate [cytosol] | several | - | k141_35_118 | -
Lactose transport via ABC system (import) | ATP [cytosol] + H2O [cytosol] + Lactose [extracellular space] → ADP [cytosol] + H+ [cytosol] + Lactose [cytosol] + Phosphate [cytosol] | several | - | k141_70_30 and k141_70_31 | -
Cysteate transport via ABC system | L-Cysteate [extracellular space] + ATP [cytosol] + H2O [cytosol] → L-Cysteate [cytosol] + ADP [cytosol] + H+ [cytosol] + Phosphate [cytosol] | several | - | k141_122_3 | -
L-leucine transport via ABC system | ATP [cytosol] + H2O [cytosol] + L-Leucine [extracellular space] → ADP [cytosol] + H+ [cytosol] + L-Leucine [cytosol] + Phosphate [cytosol] | several | - | k141_104_8 or k141_112_72 or k141_112_73 or k141_11_8 or k141_11_9 or (k141_72_10 and k141_72_7 and k141_72_8 and k141_72_9) | -
L-leucine transport in via sodium symport | L-Leucine [periplasm] + Sodium [periplasm] ⇌ L-Leucine [cytosol] + Sodium [cytosol] | several | - | k141_70_79 | -